Cholesterol metabolism in Bacteroides vulgatus ERR2221256
Subsystem of AGORA2 Bacteroides vulgatus ERR2221256, a genome-scale metabolic model of Bacteroides vulgatus ERR2221256, version 2.01. It holds 4 reactions and 3 genes.

- Dimethylallyl diphosphate + Isopentenyl diphosphate → Geranyl diphosphate + Diphosphate in the cytosol. Dimethylallyltranstransferase (EC 2.5.1.1), encoded by unknown genes and ERR2221256.contigs.RAST.CDS.2887 and unknown gene.
- Geranyl diphosphate + Isopentenyl diphosphate → Farnesyl diphosphate + Diphosphate in the cytosol. Geranyltranstransferase (EC 2.5.1.10), encoded by unknown genes and ERR2221256.contigs.RAST.CDS.2887 and unknown gene.
- Farnesyl diphosphate + Isopentenyl diphosphate → 2-trans,6-trans,10-trans-geranylgeranyl diphosphate(3-) + Diphosphate in the cytosol. Farnesyltranstransferase (EC 2.5.1.29), encoded by ERR2221256.contigs.RAST.CDS.2887.
- Farnesyl diphosphate + Isopentenyl diphosphate → Diphosphate + trans,trans,cis-Geranylgeranyl diphosphate in the cytosol. Farnesyltranstransferase (Trans, Trans, Cis-Geranylgeranyl Diphosphate-Generating) (EC 2.5.1.-), encoded by ERR2221256.contigs.RAST.CDS.3047 or ERR2221256.contigs.RAST.CDS.4032.